One subsystem of Rohdaten (AnjaNeumann/Gradoop), a genome-scale metabolic model of an organism or community that the file does not name: 3 reactions and 1 gene.

reaction | equation | compartment | EC | gene rule | PMID
Heme oxygenase 1 | 3 O2 + 3 Nicotinamide adenine dinucleotide phosphate - reduced + Protoheme + 5 H+ → Carbon monoxide + 3 H2O + 3 Nicotinamide adenine dinucleotide phosphate + Fe2+ + Biliverdin | cytosol | 1.14.99.3 | None [Hmox2_AT1] or None [Hmox1_AT1] | -
Nad(p)h biliverdin reductase | Biliverdin + Nicotinamide adenine dinucleotide phosphate - reduced + H+ → Nicotinamide adenine dinucleotide phosphate + Bilirubin | cytosol | 1.3.1.24 | None [Blvra_AT1] | -
Bilirubin UDP-glucuronosyltransferase | Bilirubin + 2 H+ + UDP-D-glucuronate → Bilglcur c + UDP | cytosol | 2.4.1.17 | None [Ugt1A1_AT1] or None [Ugt1A4_AT1] | -

Subsystem: Heme Degradation